Biosynthesis of siderophore group nonribosomal peptides in Gluconacetobacter diazotrophicus (strain ATCC 49037 / DSM 5601 / PAl5)
Subsystem of Path2Models BMID000000142599, a genome-scale metabolic model of Gluconacetobacter diazotrophicus (strain ATCC 49037 / DSM 5601 / PAl5). It holds 3 reactions and 3 genes.
The model assigns no subsystems; reactions are grouped by the KEGG pathway of their KEGG reaction, so a group may be only a fragment of its pathway. Arrows are two-way because the pipeline did not curate directions.

- H(+) + NADH(2-) + 2,3-dihydroxybenzoate <=> 2,3-dihydroxy-2,3-dihydrobenzoate + NAD(+) in the intracellular. 2,3-dihydro-2,3-dihydroxybenzoate:NAD+ oxidoreductase (EC 1.3.1.28), encoded by MetaCyc_GJPS_358_MONOMER. KEGG R01505.
- H2O + isochorismate(2-) <=> 2,3-dihydroxy-2,3-dihydrobenzoate + pyruvate in the intracellular. Isochorismate pyruvate-hydrolase (EC 3.3.2.1), encoded by MetaCyc_GJPS_2735_MONOMER. KEGG R03037.
- chorismate(2-) <=> isochorismate(2-) in the intracellular. chorismate hydroxymutase (EC 5.4.4.2, 5.4.99.6), encoded by MetaCyc_GJPS_1971_MONOMER. KEGG R01717.